RNA degradation - Ochrobactrum sp. EEELCW01
KEGG pathway ocl03018
Organism: Ochrobactrum sp. EEELCW01 (Prokaryotes > Bacteria > Alphaproteobacteria > Ochrobactrum)
Genes are placed on KEGG's reference pathway by orthology. The organism may not use every step.
Only part of this genome's gene assignments is listed here.
Class: Genetic Information Processing > Folding, sorting and degradation

The correct processing, quality control and turnover of cellular RNA molecules are critical to many aspects in the expression of genetic information. In eukaryotes, two major pathways of mRNA decay exist and both pathways are initiated by poly(A) shortening of the mRNA. In the 5' to 3' pathway, this is followed by decapping which then permits the 5' to 3' exonucleolytic degradation of transcripts. In the 3' to 5' pathway, the exosome, a large multisubunit complex, plays a key role. The exosome exists in archaeal cells, too. In bacteria, endoribonuclease E, a key enzyme involved in RNA decay and processing, organizes a protein complex called degradosome. RNase E or R interacts with the phosphate-dependent exoribonuclease polynucleotide phosphorylase, DEAD-box helicases, and additional factors in the RNA-degrading complex.

Genes:
- GTN27_03960: RNA degradosome polyphosphate kinase [K00937; EC 2.7.4.1]
- pnp (GTN27_12500): polyribonucleotide nucleotidyltransferase [K00962; EC 2.7.7.8]
- GTN27_06490: phosphopyruvate hydratase [K01689; EC 4.2.1.11]
- rho (GTN27_11945): transcription termination factor Rho [K03628]
- hfq (GTN27_05690): host factor-I protein [K03666]
- dnaK (GTN27_12270): molecular chaperone DnaK [K04043]
- groL (GTN27_19610): chaperonin GroEL [K04077; EC 5.6.1.7]
- GTN27_00710: DEAD/DEAH box helicase [K05592; EC 5.6.2.7]
- GTN27_05365: Rne/Rng family ribonuclease [K08300; EC 3.1.26.12]
- GTN27_10960: RNA pyrophosphohydrolase [K08311; EC 3.6.1.-]
- GTN27_06000: DEAD/DEAH box helicase [K11927; EC 5.6.2.7]
- rnr (GTN27_17015): ribonuclease R [K12573; EC 3.1.13.1]
- ppk2 (GTN27_01655): polyphosphate kinase 2 [K22468; EC 2.7.4.34]
